Sulfur cycle - Psychrobacter sp. PAMC27889
KEGG pathway psyp01320
Organism: Psychrobacter sp. PAMC27889 (Prokaryotes > Bacteria > other Gammaproteobacteria > Psychrobacter)
The steps and any description are KEGG's general ones. This genome's genes are matched to them by orthology.
Only part of this genome's gene assignments is listed here.
Class: Pathway map

## Reactions
  Sulfate => Adenylyl sulfate. ATP + Sulfate <=> Diphosphate + Adenylyl sulfate (R00529, EC 2.7.7.4). Catalysed by sulfate adenylyltransferase: sat (E5677_06460).
  3'-Phosphoadenylyl sulfate => Sulfite. Thioredoxin + 3'-Phosphoadenylyl sulfate <=> Thioredoxin disulfide + Sulfite + Adenosine 3',5'-bisphosphate (R02021, EC 1.8.4.8). Catalysed by phosphoadenosine phosphosulfate reductase: E5677_06445.
  Sulfite => Hydrogen sulfide. Hydrogen sulfide + 3 NADP+ + 3 H2O <=> Sulfite + 3 NADPH + 3 H+ (R00858, EC 1.8.1.2). Catalysed by sulfite reductase (NADPH) hemoprotein beta-component: E5677_06455.
